Glycolysis/gluconeogenesis in Gemella sanguinis ATCC700632
Subsystem of AGORA 1.03 Gemella sanguinis ATCC700632, a genome-scale metabolic model of Gemella sanguinis ATCC700632. It holds 24 reactions and 25 genes.

1. alcohol dehydrogenase (ethanol), EC 1.1.1.1, 1.1.1.71
   ethanol + NAD+ <=> acetaldehyde + H+ + NADH  (cytosol)
   Genes: (g.241224.CDS.257 or g.241224.CDS.1096) or (g.241224.CDS.257 or g.241224.CDS.1096)

2. Enolase, EC 4.2.1.11
   D-Glycerate 2-phosphate <=> H2O + Phosphoenolpyruvate  (cytosol)
   Genes: g.241224.CDS.1596

3. Pyruvate Kinase, EC 2.7.1.40
   ADP + H+ + Phosphoenolpyruvate => ATP + pyruvate  (cytosol)
   Genes: g.241224.CDS.1289 or g.241224.CDS.1122

4. L-Lactate Dehydrogenase, EC 1.1.1.27
   (S)-lactate + NAD+ <=> H+ + NADH + pyruvate  (cytosol)
   Genes: g.241224.CDS.1226 or g.241224.CDS.1226

5. pyruvate dehydrogenase (lipoamide), EC 1.2.4.1
   H+ + lipoamide + pyruvate => S-Acetyldihydrolipoamide + CO2  (cytosol)

6. pyruvate dehydrogenase (dihydrolipoamide) reversible, EC 2.3.1.12, 2.3.1.168
   S-Acetyldihydrolipoamide + CoA <=> Acetyl-CoA + dihydrolipoamide  (cytosol)
   Genes: g.241224.CDS.863

7. pyruvate dehydrogenase (dihydrolipoamide dehydrogenase)
   dihydrolipoamide + NAD+ => H+ + lipoamide + NADH  (cytosol)
   Genes: g.241224.CDS.751 or g.241224.CDS.1200

8. Pyruvate,phosphate dikinase., EC 2.7.9.1
   ATP + phosphate + pyruvate => AMP + H+ + Phosphoenolpyruvate + Diphosphate  (cytosol)
   Genes: g.241224.CDS.1507

9. fructose-1-phosphate kinase, EC 2.7.1.56
   ATP + D-Fructose 1-phosphate => ADP + D-Fructose 1,6-bisphosphate + H+  (cytosol)
   Genes: unknown gene and g.241224.CDS.1228

10. Fructose-Bisphosphate Aldolase, EC 4.1.2.13
   D-Fructose 1,6-bisphosphate <=> Dihydroxyacetone phosphate + Glyceraldehyde 3-phosphate  (cytosol)
   Genes: g.241224.CDS.1519

11. Triose-Phosphate Isomerase, EC 5.3.1.1
   Dihydroxyacetone phosphate <=> Glyceraldehyde 3-phosphate  (cytosol)
   Genes: g.241224.CDS.1087

12. Glyceraldehyde-3-Phosphate Dehydrogenase, EC 1.2.1.12, 1.2.1.59
   Glyceraldehyde 3-phosphate + NAD+ + phosphate <=> 3-Phospho-D-glyceroyl phosphate + H+ + NADH  (cytosol)
   Genes: g.241224.CDS.1569 or g.241224.CDS.272

13. Phosphoglycerate Kinase, EC 2.7.2.3
   3-Phospho-D-glycerate + ATP <=> 3-Phospho-D-glyceroyl phosphate + ADP  (cytosol)
   Genes: g.241224.CDS.1652

14. Fructose-Bisphosphatase, EC 3.1.3.11
   D-Fructose 1,6-bisphosphate + H2O => D-Fructose 6-phosphate + phosphate  (cytosol)
   Genes: g.241224.CDS.618

15. beta-D-Glucose 6-phosphate ketol-isomerase, EC 5.3.1.9
   beta-D-glucose 6-phosphate <=> D-Fructose 6-phosphate  (cytosol)
   Genes: g.241224.CDS.282

16. Phosphofructokinase, EC 2.7.1.11
   ATP + D-Fructose 6-phosphate => ADP + D-Fructose 1,6-bisphosphate + H+  (cytosol)
   Genes: g.241224.CDS.1197

17. Glucose-6-Phosphate Isomerase, EC 5.3.1.9
   D-Glucose 6-phosphate <=> D-Fructose 6-phosphate  (cytosol)
   Genes: g.241224.CDS.282

18. glucose-1-phosphate adenylyltransferase, EC 2.7.7.27
   ATP + D-Glucose 1-phosphate + H+ => ADP alpha-D-glucoside(2-) + Diphosphate  (cytosol)
   Genes: g.241224.CDS.483 and g.241224.CDS.83

19. Hexokinase (D-Glucose:ATP), EC 2.7.1.1, 2.7.1.2
   ATP + D-glucose => ADP + D-Glucose 6-phosphate + H+  (cytosol)

20. alpha-D-Glucose 6-phosphate ketol-isomerase, EC 5.1.3.15, 5.3.1.9
   D-Glucose 6-phosphate <=> beta-D-glucose 6-phosphate  (cytosol)
   Genes: g.241224.CDS.282

21. Phosphoglucomutase, EC 5.4.2.2, 5.4.2.5, 5.4.2.8
   D-Glucose 1-phosphate <=> D-Glucose 6-phosphate  (cytosol)

22. Phosphoenolpyruvate Carboxykinase (GTP)
   GTP + Oxaloacetate => CO2 + GDP + Phosphoenolpyruvate  (cytosol)
   Genes: g.241224.CDS.1637

23. Phosphofructokinase, EC 2.7.1.11, 2.7.1.144, 2.7.1.56
   ATP + D-Tagatose 6-phosphate => ADP + H+ + D-Tagatose 1,6-biphosphate  (cytosol)
   Genes: (g.241224.CDS.1228 and unknown gene) or g.241224.CDS.1197

24. Phosphoglycerate Mutase, EC 5.4.2.1, 5.4.2.11, 5.4.2.12
   D-Glycerate 2-phosphate <=> 3-Phospho-D-glycerate  (cytosol)
   Genes: g.241224.CDS.673 or g.241224.CDS.323 or g.241224.CDS.1076

Genes: g.241224.CDS.257, g.241224.CDS.1096, g.241224.CDS.1596, g.241224.CDS.1519, g.241224.CDS.618, g.241224.CDS.1228, g.241224.CDS.282, g.241224.CDS.1569, g.241224.CDS.272, g.241224.CDS.483, g.241224.CDS.83, g.241224.CDS.1226, g.241224.CDS.863, g.241224.CDS.751, g.241224.CDS.1200, g.241224.CDS.1637, g.241224.CDS.1197, g.241224.CDS.1652, g.241224.CDS.673, g.241224.CDS.323, g.241224.CDS.1076, g.241224.CDS.1507, g.241224.CDS.1289, g.241224.CDS.1122, g.241224.CDS.1087